A KEGG organism pathway
Organism: Endosymbiont of Bathymodiolus septemdierum (Prokaryotes > Bacteria > other Gammaproteobacteria > unclassified Gammaproteobacteria)
Derived from the reference map by orthology, which does not show that the pathway is active here.

Interactions and regulation (reference wiring, genes placed by orthology):
  Key: -> activation, -| inhibition, => induced expression, =| repressed expression, --- binding, -+- dissociation, ..> indirect effect, -/- lost interaction, ... state change.
  beta-Lactam antibiotics -| mrdA; ftsI
  beta-Lactam antibiotics -> ampG (indirect effect)
  ampG -> nagZ (indirect effect)

Genes:
  nagZ (BSEPE_0584): beta-N-acetylhexosaminidase [K01207; EC 3.2.1.52]
  ftsI (BSEPE_0424): cell division protein FtsI (penicillin-binding protein 3) [K03587; EC 3.4.16.4]
  mrdA (BSEPE_0575): penicillin-binding protein 2 [K05515; EC 3.4.16.4]
  ampG (BSEPE_0583): MFS transporter, PAT family, beta-lactamase induction signal transducer AmpG [K08218]

Name of this pathway: beta-Lactam resistance - Endosymbiont of Bathymodiolus septemdierum
KEGG pathway ebh01501
Class: Human Diseases > Drug resistance: antimicrobial

The beta-lactam antibiotics are the most widely used group of antibiotics, which exert their effect by interfering with the structural crosslinking of peptidoglycans in bacterial cell walls. Over the past decades, a rapid increase in the number of beta-lactam-resistant clinical isolates is observed. Bacterial resistance to beta-lactam antibiotics can be achieved by any of the following strategies: producing inactivating enzymes called beta-lactamases, altering the beta-lactam targets of penicillin-binding proteins (PBPs), reducing transport of beta-lactams into the periplasmic space via changes in porins, and using the mechanisms for exclusion of beta-lactams by way of efflux pumps. Resistance may result from intrinsic properties of organisms, through gene mutations, and through plasmid- and transposon-specified genes.
